382_genome (pavan-kumar-s/community_modelling): fatty acid beta-oxidation II (peroxisome)
Organism: an organism or community that the file does not name
60 reactions and 6 genes.

- CoA + 3-Oxoadipyl-CoA => Acetyl-CoA + Succinyl-CoA in the cytosol. Succinyl-CoA:acetyl-CoA C-acyltransferase (EC 2.3.1.16), encoded by NODE_1_1004369_1003062 or NODE_1_2610242_2609082 or NODE_1_875269_876444 or NODE_1_1499623_1498448.
- Acetyl-CoA + Propionyl-CoA <=> CoA + 2-Methylacetoacetyl-CoA in the cytosol. acetyl-CoA:propanoyl-CoA 2-C-acetyltransferase (EC 2.3.1.16), encoded by NODE_1_1004369_1003062 or NODE_1_2610242_2609082 or NODE_1_875269_876444 or NODE_1_1499623_1498448.
- Acetyl-CoA + Butyryl-CoA <=> CoA + 3-Oxohexanoyl-CoA in the cytosol. butanoyl-CoA:acetyl-CoA C-butanoyltransferase (EC 2.3.1.16, 2.3.1.9), encoded by NODE_1_2610242_2609082 or NODE_1_1004369_1003062 or NODE_1_875269_876444 or NODE_1_1499623_1498448.
- NAD + (S)-Hydroxyhexanoyl-CoA <=> H+ + NADH + 3-Oxohexanoyl-CoA in the cytosol. (S)-Hydroxyhexanoyl-CoA:NAD+ oxidoreductase (EC 1.1.1.35), encoded by NODE_1_2612441_2610255 or NODE_1_1003059_1000918.
- Acetyl-CoA + Octanoyl-CoA <=> CoA + 3-Oxodecanoyl-CoA in the cytosol. Octanoyl-CoA:acetyl-CoA C-acyltransferase (EC 2.3.1.16), encoded by NODE_1_1004369_1003062 or NODE_1_2610242_2609082 or NODE_1_875269_876444 or NODE_1_1499623_1498448.
- NAD + (S)-Hydroxydecanoyl-CoA <=> H+ + NADH + 3-Oxodecanoyl-CoA in the cytosol. (S)-Hydroxydecanoyl-CoA:NAD+ oxidoreductase (EC 1.1.1.35), encoded by NODE_1_2612441_2610255 or NODE_1_1003059_1000918.
- Acetyl-CoA + Myristoyl-CoA <=> CoA + 3-Oxopalmitoyl-CoA in the cytosol. myristoyl-CoA:acetylCoA C-myristoyltransferase (EC 2.3.1.16), encoded by NODE_1_1004369_1003062 or NODE_1_2610242_2609082 or NODE_1_875269_876444 or NODE_1_1499623_1498448.
- NAD + (S)-3-Hydroxyhexadecanoyl-CoA <=> H+ + NADH + 3-Oxopalmitoyl-CoA in the cytosol. (S)-3-Hydroxyhexadecanoyl-CoA:NAD+ oxidoreductase (EC 1.1.1.35), encoded by NODE_1_2612441_2610255 or NODE_1_1003059_1000918.
- Acetyl-CoA + Decanoyl-CoA <=> CoA + 3-Oxododecanoyl-CoA in the cytosol. Decanoyl-CoA:acetyl-CoA C-acyltransferase (EC 2.3.1.16), encoded by NODE_1_1004369_1003062 or NODE_1_2610242_2609082 or NODE_1_875269_876444 or NODE_1_1499623_1498448.
- NAD + (S)-3-Hydroxydodecanoyl-CoA <=> H+ + NADH + 3-Oxododecanoyl-CoA in the cytosol. (S)-3-Hydroxydodecanoyl-CoA:NAD+ oxidoreductase (EC 1.1.1.35), encoded by NODE_1_2612441_2610255 or NODE_1_1003059_1000918.
- Acetyl-CoA + Hexanoyl-CoA <=> CoA + 3-Oxooctanoyl-CoA in the cytosol. Hexanoyl-CoA:acetyl-CoA C-acyltransferase (EC 2.3.1.16), encoded by NODE_1_1004369_1003062 or NODE_1_2610242_2609082 or NODE_1_875269_876444 or NODE_1_1499623_1498448.
- NAD + (S)-Hydroxyoctanoyl-CoA <=> H+ + NADH + 3-Oxooctanoyl-CoA in the cytosol. (S)-Hydroxyoctanoyl-CoA:NAD+ oxidoreductase (EC 1.1.1.35), encoded by NODE_1_2612441_2610255 or NODE_1_1003059_1000918.
- CoA + Benzoyl acetyl-CoA <=> H+ + Acetyl-CoA + Benzoyl-CoA in the cytosol. rxn03796 (EC 2.3.1.16), encoded by NODE_1_1004369_1003062 or NODE_1_2610242_2609082 or NODE_1_875269_876444 or NODE_1_1499623_1498448.
- Acetyl-CoA + Acyl-CoA <=> CoA + 3-Oxoacyl-CoA in the cytosol. Acyl-CoA:acetyl-CoA C-acyltransferase (EC 2.3.1.16), encoded by NODE_1_1004369_1003062 or NODE_1_2610242_2609082 or NODE_1_875269_876444 or NODE_1_1499623_1498448.
- NAD + (S)-3-Hydroxyacyl-CoA <=> H+ + NADH + 3-Oxoacyl-CoA in the cytosol. (3S)-3-Hydroxyacyl-CoA:NAD+ oxidoreductase (EC 1.1.1.35), encoded by NODE_1_2612441_2610255 or NODE_1_1003059_1000918.
- Acetyl-CoA + Lauroyl-CoA <=> CoA + 3-Oxotetradecanoyl-CoA in the cytosol. Lauroyl-CoA:acetyl-CoA C-acyltransferase (EC 2.3.1.16), encoded by NODE_1_1004369_1003062 or NODE_1_2610242_2609082 or NODE_1_875269_876444 or NODE_1_1499623_1498448.
- H+ + NADH + 3-Oxotetradecanoyl-CoA => NAD + (S)-3-Hydroxytetradecanoyl-CoA in the cytosol. (S)-3-Hydroxytetradecanoyl-CoA:NAD+ oxidoreductase (EC 1.1.1.35), encoded by NODE_1_2612441_2610255 or NODE_1_1003059_1000918.
- (S)-3-Hydroxytetradecanoyl-CoA <=> H2O + (2E)-Tetradecenoyl-CoA in the cytosol. (S)-3-Hydroxytetradecanoyl-CoA hydro-lyase (EC 4.2.1.17), encoded by NODE_1_2612441_2610255 or NODE_1_1003059_1000918.
- Acetyl-CoA + OPC6-CoA <=> CoA + 3-Oxo-OPC8-CoA in the cytosol. rxn07681 (EC 2.3.1.16), encoded by NODE_1_1004369_1003062 or NODE_1_2610242_2609082 or NODE_1_875269_876444 or NODE_1_1499623_1498448.
- NAD + 3-Hydroxy-OPC8-CoA <=> H+ + NADH + 3-Oxo-OPC8-CoA in the cytosol. rxn07680 (EC 1.1.1.35), encoded by NODE_1_2612441_2610255 or NODE_1_1003059_1000918.
- Acetyl-CoA + OPC4-CoA <=> CoA + 3-Oxo-OPC6-CoA in the cytosol. rxn07685 (EC 2.3.1.16), encoded by NODE_1_1004369_1003062 or NODE_1_2610242_2609082 or NODE_1_875269_876444 or NODE_1_1499623_1498448.
- NAD + 3-Hydroxy-OPC6-CoA <=> H+ + NADH + 3-Oxo-OPC6-CoA in the cytosol. rxn07684 (EC 1.1.1.35), encoded by NODE_1_2612441_2610255 or NODE_1_1003059_1000918.
- Acetyl-CoA + (+)-7-Isojasmonic acid CoA <=> CoA + 3-Oxo-OPC4-CoA in the cytosol. rxn07689 (EC 2.3.1.16), encoded by NODE_1_1004369_1003062 or NODE_1_2610242_2609082 or NODE_1_875269_876444 or NODE_1_1499623_1498448.
- NAD + 3-Hydroxy-OPC4-CoA <=> H+ + NADH + 3-Oxo-OPC4-CoA in the cytosol. rxn07688 (EC 1.1.1.35), encoded by NODE_1_2612441_2610255 or NODE_1_1003059_1000918.
- Acetyl-CoA + (4Z,7Z,10Z,13Z,16Z,19Z)-Docosahexaenoyl-CoA <=> CoA + (6Z,9Z,12Z,15Z,18Z,21Z)-3-Oxotetracosahexa-6,9,12,15,18,21-enoyl-CoA in the cytosol. rxn07727 (EC 2.3.1.16), encoded by NODE_1_1004369_1003062 or NODE_1_2610242_2609082 or NODE_1_875269_876444 or NODE_1_1499623_1498448.
- Acetyl-CoA + (4Z,7Z,10Z,13Z,16Z)-Docosapentaenoyl-CoA <=> CoA + (6Z,9Z,12Z,15Z,18Z)-3-Oxotetracosapenta-6,9,12,15,18-enoyl-CoA in the cytosol. rxn07743 (EC 2.3.1.16), encoded by NODE_1_1004369_1003062 or NODE_1_2610242_2609082 or NODE_1_875269_876444 or NODE_1_1499623_1498448.
- CoA + 7-Methyl-3-oxo-6-octenoyl-CoA <=> Acetyl-CoA + 5-Methylhex-4-enoyl-CoA in the cytosol. 7-methyl-3-oxo-6-octenoyl-CoA:acetyl-CoA C-acyltransferase (EC 2.3.1.16), encoded by NODE_1_1004369_1003062 or NODE_1_2610242_2609082 or NODE_1_875269_876444 or NODE_1_1499623_1498448.
- CoA + 5-Methyl-3-oxo-4-hexenoyl-CoA <=> H+ + Acetyl-CoA + Dimethylacryloyl-CoA in the cytosol. 3-methylcrotonyl-CoA:acetyl-CoA C-acyltransferase (EC 2.3.1.16), encoded by NODE_1_1004369_1003062 or NODE_1_2610242_2609082 or NODE_1_875269_876444 or NODE_1_1499623_1498448.
- 3-Hydroxyisovaleryl-CoA <=> H2O + H+ + Dimethylacryloyl-CoA in the cytosol. 3-Hydroxyisopentyl-CoA hydro-lyase (EC 4.2.1.17), encoded by NODE_1_2612441_2610255 or NODE_1_1003059_1000918.
- NAD + (S)-3-Hydroxybutyryl-CoA <=> H+ + NADH + Acetoacetyl-CoA in the cytosol. (S)-3-Hydroxybutanoyl-CoA:NAD+ oxidoreductase (EC 1.1.1.35), encoded by NODE_1_2612441_2610255 or NODE_1_1003059_1000918.
- 3-Hydroxypropanoyl-CoA <=> H2O + Acrylyl-CoA in the cytosol. 3-Hydroxypropionyl-CoA hydro-lyase (EC 4.2.1.17), encoded by NODE_1_2612441_2610255 or NODE_1_1003059_1000918.
- (S)-3-Hydroxydodecanoyl-CoA <=> H2O + (2E)-Dodecenoyl-CoA in the cytosol. (S)-3-Hydroxydodecanoyl-CoA hydro-lyase (EC 4.2.1.17), encoded by NODE_1_2612441_2610255 or NODE_1_1003059_1000918.
- 2-methyl-3-hydroxy-butyryl-CoA <=> H2O + Tiglyl-CoA in the cytosol. (2S,3S)-3-Hydroxy-2-methylbutanoyl-CoA hydro-liase (EC 4.2.1.17), encoded by NODE_1_2612441_2610255 or NODE_1_1003059_1000918.
- H2O + H+ + Tiglyl-CoA <=> 3-Hydroxy-2-methyl-butyryl-CoA in the cytosol. Enoyl-CoA-hydratase-1 (EC 4.2.1.17), encoded by NODE_1_2612441_2610255 or NODE_1_1003059_1000918.
- H2O + Methacrylyl-CoA <=> (S)-3-Hydroxyisobutyryl-CoA in the cytosol. (S)-3-Hydroxyisobutyryl-CoA hydro-lyase (EC 4.2.1.17), encoded by NODE_1_2612441_2610255 or NODE_1_1003059_1000918.
- (S)-3-Hydroxyhexadecanoyl-CoA <=> H2O + (2E)-Hexadecenoyl-CoA in the cytosol. (S)-3-Hydroxyhexadecanoyl-CoA hydro-lyase (EC 4.2.1.17), encoded by NODE_1_2612441_2610255 or NODE_1_1003059_1000918.
- (S)-Hydroxydecanoyl-CoA <=> H2O + (2E)-Decenoyl-CoA in the cytosol. (S)-Hydroxydecanoyl-CoA hydro-lyase (EC 4.2.1.17), encoded by NODE_1_2612441_2610255 or NODE_1_1003059_1000918.
- (S)-Hydroxyoctanoyl-CoA <=> H2O + (2E)-Octenoyl-CoA in the cytosol. (S)-Hydroxyoctanoyl-CoA hydro-lyase (EC 4.2.1.17), encoded by NODE_1_2612441_2610255 or NODE_1_1003059_1000918.
- (S)-Hydroxyhexanoyl-CoA <=> H2O + (2E)-Hexenoyl-CoA in the cytosol. (S)-Hydroxyhexanoyl-CoA hydro-lyase (EC 4.2.1.17), encoded by NODE_1_2612441_2610255 or NODE_1_1003059_1000918.
- NAD + 3alpha,7alpha,24-Trihydroxy-5beta-cholestanoyl-CoA <=> H+ + NADH + 3alpha,7alpha-Dihydroxy-5beta-24-oxocholestanoyl-CoA in the cytosol. 3alpha,7alpha,24-trihydroxy-5beta-cholestanoyl-CoA:NAD+ oxidoreductase (EC 1.1.1.35), encoded by NODE_1_2612441_2610255 or NODE_1_1003059_1000918.
- CoA + 3alpha,7alpha-Dihydroxy-5beta-24-oxocholestanoyl-CoA => Propionyl-CoA + Chenodeoxyglycocholoyl-CoA in the cytosol. acetyl-CoA C-acyltransferase, putative / 3-ketoacyl-CoA thiolase, putative (EC 2.3.1.16), encoded by NODE_1_1004369_1003062 or NODE_1_2610242_2609082 or NODE_1_875269_876444 or NODE_1_1499623_1498448.
- NAD + 3alpha,7alpha,12alpha,24-Tetrahydroxy-5beta-cholestanoyl-CoA <=> H+ + NADH + 3alpha,7alpha,12alpha-Trihydroxy-5beta-24-oxocholestanoyl-CoA in the cytosol. 3alpha,7alpha,12alpha,24-tetrahydroxy-5beta-cholestanoyl-CoA:NAD+ oxidoreductase (EC 1.1.1.35), encoded by NODE_1_2612441_2610255 or NODE_1_1003059_1000918.
- NAD + (24R,25R)-3alpha,7alpha,12alpha,24-Tetrahydroxy-5beta-cholestan-26- oyl-CoA <=> H+ + NADH + 3alpha,7alpha,12alpha-Trihydroxy-5beta-24-oxocholestanoyl-CoA in the cytosol. 3alpha,7alpha,12alpha,24-tetrahydroxy-5beta-cholestanoyl-CoA:NAD+ oxidoreductase (EC 1.1.1.35), encoded by NODE_1_2612441_2610255 or NODE_1_1003059_1000918.
- NAD + (Hydroxymethylphenyl)succinyl-CoA <=> H+ + NADH + Benzoylsuccinyl-CoA in the cytosol. (3S)-3-Hydroxyacyl-CoA:NAD+ oxidoreductase (EC 1.1.1.35), encoded by NODE_1_2612441_2610255 or NODE_1_1003059_1000918.
- H2O + cis-2-Methyl-5-isopropylhexa-2,5-dienoyl-CoA <=> 3-Hydroxy-2,6-dimethyl-5-methylene-heptanoyl-CoA in the cytosol. cis-2-Methyl-5-isopropylhexa-2,5-dienoyl-CoA hydro-lyase (EC 4.2.1.17), encoded by NODE_1_2612441_2610255 or NODE_1_1003059_1000918.
- H2O + trans-2-Methyl-5-isopropylhexa-2,5-dienoyl-CoA <=> 3-Hydroxy-2,6-dimethyl-5-methylene-heptanoyl-CoA in the cytosol. trans-2-Methyl-5-isopropylhexa-2,5-dienoyl-CoA hydro-lyase (EC 4.2.1.17), encoded by NODE_1_2612441_2610255 or NODE_1_1003059_1000918.
- H+ + NADH + 3-Oxoadipyl-CoA => NAD + (3S)-3-Hydroxyadipyl-CoA in the cytosol. (S)-3-hydroxyacyl-CoA:NAD+ oxidoreductase (EC 1.1.1.35), encoded by NODE_1_2612441_2610255 or NODE_1_1003059_1000918.
- H2O + 5-Carboxy-2-pentenoyl-CoA <=> H+ + (3S)-3-Hydroxyadipyl-CoA in the cytosol. (3S)-3-hydroxyacyl-CoA hydro-lyase (EC 4.2.1.17), encoded by NODE_1_2612441_2610255 or NODE_1_1003059_1000918.
- (S)-3-Hydroxyacyl-CoA <=> H2O + trans-2-Enoyl-CoA in the cytosol. (3S)-3-Hydroxyacyl-CoA hydro-lyase (EC 4.2.1.17), encoded by NODE_1_2612441_2610255 or NODE_1_1003059_1000918.
- (R)-3-Hydroxyacyl-CoA <=> H2O + cis-2,3-Dehydroacyl-CoA in the cytosol. (3R)-3-Hydroxyacyl-CoA hydro-lyase (EC 4.2.1.17), encoded by NODE_1_2612441_2610255 or NODE_1_1003059_1000918.
- 3-Hydroxy-OPC8-CoA <=> H2O + trans-2-Enoyl-OPC8-CoA in the cytosol. rxn07679 (EC 4.2.1.17), encoded by NODE_1_2612441_2610255 or NODE_1_1003059_1000918.
- 3-Hydroxy-OPC6-CoA <=> H2O + trans-2-Enoyl-OPC6-CoA in the cytosol. rxn07683 (EC 4.2.1.17), encoded by NODE_1_2612441_2610255 or NODE_1_1003059_1000918.
- 3-Hydroxy-OPC4-CoA <=> H2O + trans-2-Enoyl-OPC4-CoA in the cytosol. rxn07687 (EC 4.2.1.17), encoded by NODE_1_2612441_2610255 or NODE_1_1003059_1000918.
- H2O + (2E)-5-Methylhexa-2,4-dienoyl-CoA <=> 3-Hydroxy-5-methylhex-4-enoyl-CoA in the cytosol. 3-hydroxy-5-methylhex-4-enoyl-CoA hydro-lyase (EC 4.2.1.17), encoded by NODE_1_2612441_2610255 or NODE_1_1003059_1000918.
- NAD + 3-Hydroxy-5-methylhex-4-enoyl-CoA <=> H+ + NADH + 5-Methyl-3-oxo-4-hexenoyl-CoA in the cytosol. 3-hydroxy-5-methylhex-4-enoyl-CoA:NAD+ oxidoreductase (EC 1.1.1.35), encoded by NODE_1_2612441_2610255 or NODE_1_1003059_1000918.
- (S)-3-Hydroxyoctadecanoyl-CoA <=> H2O + (2E)-Octadecenoyl-CoA in the cytosol. 3-hydroxyacyl-CoA dehydratase (3-hydroxyoctadecanoyl-CoA) (EC 4.2.1.17), encoded by NODE_1_2612441_2610255 or NODE_1_1003059_1000918.
- NAD + (S)-3-Hydroxyoctadecanoyl-CoA => H+ + NADH + 3-Oxostearoyl-CoA in the cytosol. 3-hydroxyacyl-CoA dehydrogenase (3-oxooctadecanoyl-CoA) (EC 1.1.1.35), encoded by NODE_1_2612441_2610255 or NODE_1_1003059_1000918.
- CoA + 3-Oxostearoyl-CoA => H+ + Acetyl-CoA + Palmitoyl-CoA in the cytosol. 3-ketoacyl-CoA thiolase (EC 2.3.1.16), encoded by NODE_1_1004369_1003062 or NODE_1_2610242_2609082 or NODE_1_875269_876444 or NODE_1_1499623_1498448.
- H2O + H+ + Methacrylyl-CoA <=> 3-Hydroxyisobutyryl-CoA in the cytosol. Enoyl-CoA hydratase (EC 4.2.1.17), encoded by NODE_1_2612441_2610255 or NODE_1_1003059_1000918.
- NAD + (2R)-3-hydroxy-2-methylpropanoate <=> H+ + NADH + (2S)-2-methyl-3-oxopropanoate in the cytosol. 3-Hydroxy-2-methylpropanoate:NAD+ oxidoreductase (EC 1.1.1.35), encoded by NODE_1_2612441_2610255 or NODE_1_1003059_1000918.